Sulfur metabolism in [Eubacterium] sp. CAG:603 & sp.  2789STDY5608818 (metagenomic species pangenome msp_0493)
Subsystem of Gut microbiome atlas model msp_0493, a genome-scale metabolic model of [Eubacterium] sp. CAG:603 & sp.  2789STDY5608818 (metagenomic species pangenome msp_0493). It holds 4 reactions.
The model file names no subsystems; reactions are grouped by the subsystem or pathway that their identifiers have in BiGG, VMH, KEGG or MetaCyc, so a group may be only a fragment of its pathway.

1. 3'-Phospho-5'-adenylyl sulfate 3'(2')-phosphohydrolase (rxn00360), EC 3.1.3.7
   H2O + 3-phosphoadenylylsulfate -> Phosphate + H+ + APS  (cytosol)

2. Sulfur:oxygen oxidoreductase (rxn00565), EC 1.13.11.18
   H2O + O2 + S -> H+ + Sulfite  (cytosol)

3. Sulfite:oxygen oxidoreductase (rxn00383), EC 1.8.3.1
   H2O + O2 + Sulfite -> H2O2 + Sulfate + H+  (cytosol)

4. adenosine 3',5'-bisphosphate,sulfite:oxidized-thioredoxin oxidoreductase (rxn05239), EC 1.8.4.8
   3-phosphoadenylylsulfate + trdrd -> Adenosine 3-5-bisphosphate + Sulfite + trdox  (cytosol)